One subsystem of EMBL GEMs Bordetella genomosp 13 AU7206, a genome-scale metabolic model of Bordetella genomosp 13 AU7206: 12 reactions and 13 genes.
The model file names no subsystems; reactions are grouped by the subsystem or pathway that their identifiers have in BiGG, VMH, KEGG or MetaCyc, so a group may be only a fragment of its pathway.

reaction | equation | compartment | EC | gene rule | PMID
Adenosylhomocysteinase | S-Adenosyl-L-homocysteine + H2O <-> Adenosine + L-Homocysteine | cytosol | 3.3.1.1 | WP_086080579.1 | -
Methionine synthase | 5-Methyltetrahydrofolate + L-Homocysteine -> H+ + L-Methionine + 5,6,7,8-Tetrahydrofolate | cytosol | 2.1.1.13 | WP_086078447.1 or WP_086081231.1 | -
Methionine adenosyltransferase | ATP + H2O + L-Methionine -> S-Adenosyl-L-methionine + Phosphate + Diphosphate | cytosol | 2.5.1.6 | WP_086080592.1 | -
Methionine oxidation (spontaneous) | Hydrogen peroxide + L-Methionine -> H2O + L-Methionine Sulfoxide | cytosol | - | none (spontaneous) | -
L-methionine-S-oxide reductase | L-Methionine Sulfoxide + Reduced thioredoxin -> H2O + L-Methionine + Oxidized thioredoxin | cytosol | 1.8.4.14 | WP_086080106.1 or (WP_086078525.1 and WP_086080106.1) or (WP_086079177.1 and WP_086080106.1) | -
Methionine oxidation 2 (spontaneous) | Hydrogen peroxide + L-Methionine -> H2O + L-methionine-R-sulfoxide | cytosol | - | none (spontaneous) | -
L-methionine-R-sulfoxide reductase | L-methionine-R-sulfoxide + Reduced thioredoxin -> H2O + L-Methionine + Oxidized thioredoxin | cytosol | 1.8.4.14 | WP_086079685.1 or WP_086080106.1 or (WP_086078525.1 and WP_086079685.1) or (WP_086079177.1 and WP_086079685.1) | -
METS | 5-Methyltetrahydrofolate + L-Homocysteine -> L-Methionine + 5,6,7,8-Tetrahydrofolate | cytosol | 2.1.1.13 | WP_086078447.1 or WP_086081231.1 | -
S-adenosylhomocysteine nucleosidase | S-Adenosyl-L-homocysteine + H2O -> Adenine + S-Ribosyl-L-homocysteine | cytosol | 3.2.2.9 | WP_086080557.1 | -
Cystathionine b-lyase | L-Cystathionine + H2O -> L-Homocysteine + Ammonium + Pyruvate | cytosol | 4.4.1.8 | WP_086076806.1 | -
Homoserine O trans acetylase | Acetyl-CoA + L-Homoserine <-> CoA + O Acetyl L homoserine | cytosol | 2.3.1.31 | WP_086077154.1 and WP_086077155.1 | -
O acetylhomoserine  thiol  lyase | Hydrogen sulfide + O Acetyl L homoserine -> Acetate + H+ + L-Homocysteine | cytosol | 2.5.1.49 | WP_086079310.1 | -

Subsystem: Methionine Metabolism